Lactobacillus taiwanensis strain 103q (Tjmoutinho/Lactobacillus): Pentose and glucuronate interconversions
Organism: Lactobacillus taiwanensis
7 reactions and 8 genes.
The model file names no subsystems; reactions are grouped by the subsystem or pathway that their identifiers have in BiGG, VMH, KEGG or MetaCyc, so a group may be only a fragment of its pathway.

1. D-xylose aldose-ketose-isomerase, EC 5.3.1.5
   Xylose ⇌ D-Lyxulose  (cytosol)
   Genes: 508451_._25_._peg_._1544

2. UTP:alpha-D-glucose-1-phosphate uridylyltransferase, EC 2.7.7.9
   UTP + Glucose-1-phosphate ⇌ PPi + UDP-glucose  (cytosol)
   Genes: 508451_._25_._peg_._1138

3. rxn05122, EC 3.2.1.67
   H2O + Digalacturonate ⇌ 2 D-Galacturonate  (cytosol)
   Genes: 508451_._25_._peg_._601

4. L-ribulose-5-phosphate 3-epimerase, EC 5.-.-.-, 5.1.3.1, 5.1.3.22
   L-ribulose-5-phosphate ⇌ L-Xylulose 5-phosphate  (cytosol)
   Genes: 508451_._25_._peg_._881

5. L-Arabitol:NADP+ 1-oxidoreductase, EC 1.1.1.21
   NADP + L-Lyxitol ⇌ NADPH + H+ + L-Arabinose  (cytosol)
   Genes: 508451_._25_._peg_._1469 or 508451_._25_._peg_._806

6. L-Arabinose aldose-ketose-isomerase, EC 5.3.1.4
   L-Arabinose ⇌ L-Ribulose  (cytosol)
   Genes: 508451_._25_._peg_._1538

7. L-xylulose 1-phosphate glycolaldehyde-lyase (glycerone-phosphate-forming), EC 4.1.2.19
   L-Xylulose 1-phosphate ⇌ Glycerone-phosphate + Glycolaldehyde  (cytosol)
   Genes: 508451_._25_._peg_._1123

Genes: 508451_._25_._peg_._1538, 508451_._25_._peg_._1544, 508451_._25_._peg_._1138, 508451_._25_._peg_._601, 508451_._25_._peg_._881, 508451_._25_._peg_._1469, 508451_._25_._peg_._806, 508451_._25_._peg_._1123